One subsystem of 1806053.29 (emmamglass/PATHGENN), a genome-scale metabolic model of Corynebacterium diphtheriae bv. mitis: 8 reactions and 9 genes.
The model file names no subsystems; reactions are grouped by the subsystem or pathway that their identifiers have in BiGG, VMH, KEGG or MetaCyc, so a group may be only a fragment of its pathway.
Identifiers like cdh:CDB402_0029 are KEGG genes, often of other species, which seem to stand in for this genome's matching genes.

reaction | equation | compartment | EC | gene rule | PMID
glycine oxidase | Glycine → Iminoglycine + 2 H+ | cytosol | 1.4.3.19 | cdh:CDB402_0029 | -
Hydroxymethylpyrimidine Kinase (Phosphorylating) | Toxopyrimidine + ATP ⇌ ADP + H+ + 4-Amino-5-phosphomethyl-2-methylpyrimidine | cytosol | 2.7.1.49 | cdp:CD241_0032 | -
Hydroxymethylpyrimidine Phosphokinase | 4-Amino-5-phosphomethyl-2-methylpyrimidine + ATP ⇌ ADP + 4-Amino-2-methyl-5-diphosphomethylpyrimidine | cytosol | 2.7.4.7 | cdp:CD241_0032 | -
Tmp-Ppase | 4-Methyl-5--2-phosphoethyl-thiazole + 4-Amino-2-methyl-5-diphosphomethylpyrimidine + H+ ⇌ Thiamine phosphate + PPi | cytosol | 2.5.1.3 | cdp:CD241_0028 | -
ATP:thiamin-phosphate phosphotransferase | ATP + Thiamine phosphate → ADP + TPP | cytosol | 2.7.4.16 | cdi:DIP1133 or ptu:PTUN_a1030 | -
Thiamin Diphosphate Phosphohydrolase | H2O + TPP ⇌ Phosphate + H+ + Thiamine phosphate | cytosol | 3.6.1.15 | psuu:Psuf_007680 or cdd:CDCE8392_0653 | -
Rxnqt-4191.D | H2O + Thiamine phosphate → Thiamin + Phosphate + H+ | cytosol | 3.1.3.-, 3.1.3.100, 3.1.3.2 | psuu:Psuf_007680 or llm:llmg_1854 or cdd:CDCE8392_0653 | -
1-Deoxy-D-Xylulose-5-Phosphate Synthase | Pyruvate + H+ + Glyceraldehyde3-phosphate → 1-deoxy-D-xylulose5-phosphate + CO2 | cytosol | 2.2.1.7 | cdh:CDB402_1308 | -

Subsystem: Thiamine metabolism